One subsystem of Path2Models BMID000000140566, a genome-scale metabolic model of Bos taurus: 43 reactions and 39 genes.
The model assigns no subsystems; reactions are grouped by the KEGG pathway of their KEGG reaction, so a group may be only a fragment of its pathway. Arrows are two-way because the pipeline did not curate directions.

1. MNXR59983_i, EC 2.4.1.149
   UDP + MNXM9255 <-> MNXM4137 + UDP-N-acetyl-alpha-D-glucosamine(2-)  (intracellular)
   Genes: B3GNT3 or B3GNT2 or B4GAT1
   KEGG R05974

2. MNXR60051_i, EC 2.4.1.-
   GDP-beta-L-fucose(2-) + MNXM4137 <-> MNXM13334 + GDP(2-)  (intracellular)
   Genes: FUT9 or FUT6 or FUT4 or FUT7
   KEGG R06230

3. MNXR60049_i, EC 2.4.1.-
   GDP-beta-L-fucose(2-) + MNXM9269 <-> MNXM13346 + GDP(2-)  (intracellular)
   Genes: FUT9 or FUT6 or FUT4 or FUT7
   KEGG R06224

4. MNXR60048_i, EC 2.4.1.-
   GDP-beta-L-fucose(2-) + MNXM9274 <-> GDP(2-) + MNXM9269  (intracellular)
   Genes: FUT9 or FUT6 or FUT4
   KEGG R06222

5. MNXR60050_i, EC 2.4.1.-
   GDP-beta-L-fucose(2-) + MNXM9271 <-> MNXM13341 + GDP(2-)  (intracellular)
   Genes: FUT9 or FUT6 or FUT4 or FUT7
   KEGG R06227

6. MNXR60047_i, EC 2.4.1.-
   GDP-beta-L-fucose(2-) + MNXM7896 <-> MNXM13386 + GDP(2-)  (intracellular)
   Genes: FUT4 or FUT6 or FUT9 or FUT7
   KEGG R06221

7. MNXR60004_i, EC 2.4.1.152
   GDP-beta-L-fucose(2-) + MNXM9306 <-> GDP(2-) + MNXM9274  (intracellular)
   Genes: FUT4 or FUT6 or FUT9
   KEGG R06039

8. MNXR60003_i, EC 2.4.1.152
   GDP-beta-L-fucose(2-) + MNXM4137 <-> GDP(2-) + MNXM7896  (intracellular)
   Genes: FUT4 or FUT6 or FUT9
   KEGG R06038

9. MNXR16488_i, EC 2.4.99.-
   CMP-N-acetyl-beta-neuraminate + MNXM7896 <-> MNXM13376 + CMP  (intracellular)
   Genes: ST3GAL6
   KEGG R06232

10. MNXR60011_i, EC 2.4.1.152
   GDP-beta-L-fucose(2-) + MNXM6480 <-> GDP(2-) + MNXM9271  (intracellular)
   Genes: FUT4 or FUT6 or FUT9
   KEGG R06076

11. MNXR60017_i, EC 2.4.1.152
   GDP-beta-L-fucose(2-) + MNXM6482 <-> MNXM13347 + GDP(2-)  (intracellular)
   Genes: FUT4 or FUT6 or FUT9 or FUT7
   KEGG R06095

12. MNXR60010_i, EC 2.4.1.152
   GDP-beta-L-fucose(2-) + alpha-Neup5NAc-(2->3)-beta-D-Galp-(1->4)-beta-D-GlcpNAc-(1->3)-beta-D-Galp-(1->4)-beta-D-Glcp-(1<->1')-Cer <-> MNXM13351 + GDP(2-)  (intracellular)
   Genes: FUT7 or FUT4 or FUT6 or FUT9
   KEGG R06075

13. MNXR59997_i, EC 2.4.1.152
   beta-D-galactosyl-(1->4)-N-acetyl-beta-D-glucosaminyl-(1->3)-beta-D-galactosyl-(1->4)-beta-D-glucosyl-(1<->1)-ceramide + GDP-beta-L-fucose(2-) <-> MNXM13369 + GDP(2-)  (intracellular)
   Genes: FUT4 or FUT6 or FUT9 or FUT7
   KEGG R06025

14. galactoside 2-alpha-L-fucosyltransferase / xyloglucan alpha-(1,2)-fucosyltransferase (FUT1) (FT1), EC 2.4.1.69
   GDP-beta-L-fucose(2-) + MNXM7895 <-> GDP(2-) + MNXM9259  (intracellular)
   Genes: FUT1 or FUT2 or FUT2B
   KEGG R06085

15. R06086_c, EC 2.4.1.69
   GDP-beta-L-fucose(2-) + MNXM9259 <-> GDP(2-) + MNXM9286  (intracellular)
   Genes: FUT1 or FUT2 or FUT2B
   KEGG R06086

16. MNXR60016_i, EC 2.4.1.69
   GDP-beta-L-fucose(2-) + MNXM9261 <-> GDP(2-) + MNXM9286  (intracellular)
   Genes: FUT1 or FUT2 or FUT2B
   KEGG R06090

17. MNXR60015_i, EC 2.4.1.69
   GDP-beta-L-fucose(2-) + MNXM7895 <-> GDP(2-) + MNXM9261  (intracellular)
   Genes: FUT1 or FUT2 or FUT2B
   KEGG R06089

18. R06041_c, EC 2.4.1.69
   GDP-beta-L-fucose(2-) + MNXM9319 <-> GDP(2-) + MNXM9284  (intracellular)
   Genes: FUT1 or FUT2 or FUT2B
   KEGG R06041

19. MNXR60040_i, EC 2.4.1.40
   UDP-N-acetyl-alpha-D-galactosamine + MNXM9284 <-> MNXM13383 + UDP  (intracellular)
   Genes: ABO
   KEGG R06191

20. galactoside 2-alpha-L-fucosyltransferase / xyloglucan alpha-(1,2)-fucosyltransferase (FUT1) (FT1), EC 2.4.1.69
   beta-D-galactosyl-(1->4)-N-acetyl-beta-D-glucosaminyl-(1->3)-beta-D-galactosyl-(1->4)-beta-D-glucosyl-(1<->1)-ceramide + GDP-beta-L-fucose(2-) <-> GDP(2-) + MNXM6482  (intracellular)
   Genes: FUT1 or FUT2 or FUT2B
   KEGG R06024

21. MNXR59999_i, EC 2.4.1.37
   UDP + MNXM9318 <-> MNXM6482 + UDP-alpha-D-galactose  (intracellular)
   Genes: ABO or GGTA1
   KEGG R06029

22. MNXR60037_i, EC 2.4.1.40
   UDP + Type A glycolipid <-> MNXM6482 + UDP-N-acetyl-alpha-D-galactosamine  (intracellular)
   Genes: ABO
   KEGG R06187

23. MNXR60042_i, EC 2.4.1.40
   UDP + MNXM9292 <-> MNXM6480 + UDP-N-acetyl-alpha-D-galactosamine  (intracellular)
   Genes: ABO
   KEGG R06193

24. MNXR60039_i, EC 2.4.1.37
   MNXM6480 + UDP-alpha-D-galactose <-> MNXM13394 + UDP  (intracellular)
   Genes: ABO
   KEGG R06190

25. galactoside 2-alpha-L-fucosyltransferase / xyloglucan alpha-(1,2)-fucosyltransferase (FUT1) (FT1), EC 2.4.1.69
   GDP-beta-L-fucose(2-) + MNXM4137 <-> GDP(2-) + MNXM6480  (intracellular)
   Genes: FUT1 or FUT2 or FUT2B
   KEGG R06035

26. galactoside 2-alpha-L-fucosyltransferase / xyloglucan alpha-(1,2)-fucosyltransferase (FUT1) (FT1), EC 2.4.1.-
   GDP-beta-L-fucose(2-) + MNXM9299 <-> GDP(2-) + MNXM9318  (intracellular)
   Genes: FUT1 or FUT2 or FUT2B
   KEGG R06027

27. R06031_c, EC 2.4.1.69
   GDP-beta-L-fucose(2-) + MNXM9276 <-> GDP(2-) + MNXM9334  (intracellular)
   Genes: FUT1 or FUT2 or FUT2B
   KEGG R06031

28. MNXR60045_i, EC 2.4.1.40
   UDP-N-acetyl-alpha-D-galactosamine + MNXM9334 <-> MNXM13399 + UDP  (intracellular)
   Genes: ABO
   KEGG R06197

29. R04646, EC 2.4.1.69
   H(+) + beta-D-galactosyl-(1->4)-N-acetyl-beta-D-glucosaminyl-(1->3)-beta-D-galactosyl-(1->4)-beta-D-glucosyl-(1<->1)-ceramide + GDP-beta-L-fucose(2-) <-> H(+) + GDP(2-) + alpha-L-fucosyl-(1->2)-beta-D-galactosyl-(1->3)-N-acetyl-beta-D-glucosaminyl-(1->3)-beta-D-galactosyl-(1->4)-beta-D-glucosyl-(1<->1)-ceramide  (intracellular)
   Genes: FUT1 or FUT2 or FUT2B
   KEGG R04646, R06156

30. R05107, EC 2.4.1.37
   H(+) + UDP + Gal-alpha1->3(Fuc-alpha1->2)Gal-beta1->3GlcNAc-beta1->3LacCer <-> alpha-L-fucosyl-(1->2)-beta-D-galactosyl-(1->3)-N-acetyl-beta-D-glucosaminyl-(1->3)-beta-D-galactosyl-(1->4)-beta-D-glucosyl-(1<->1)-ceramide + UDP-alpha-D-galactose  (intracellular)
   Genes: ABO or GGTA1
   KEGG R05107, R06168

31. MNXR60031_i, EC 2.4.1.40
   UDP + MNXM9330 <-> alpha-L-fucosyl-(1->2)-beta-D-galactosyl-(1->3)-N-acetyl-beta-D-glucosaminyl-(1->3)-beta-D-galactosyl-(1->4)-beta-D-glucosyl-(1<->1)-ceramide + UDP-N-acetyl-alpha-D-galactosamine  (intracellular)
   Genes: ABO
   KEGG R06167

32. MNXR60001_i, EC 2.4.1.-
   UDP + MNXM4137 <-> N-acetyl-beta-D-glucosaminyl-(1->3)-beta-D-galactosyl-(1->4)-N-acetyl-beta-D-glucosaminyl-(1->3)-beta-D-galactosyl-(1->4)-beta-D-glucosyl-(1<->1)-ceramide + UDP-alpha-D-galactose  (intracellular)
   Genes: B4GALT4 or B4GALT3 or B4GALT1
   KEGG R06033

33. UDP-N-acetyl-D-glucosamine:beta-D-galactosyl-1,4-N-acetyl-beta-D-glucosaminyl-1,3-beta-D-galactosyl-1,4-beta-D-glucosylceramide beta-1,3-acetylglucosaminyltransferase, EC 2.4.1.149, 2.4.1.163
   H(+) + UDP + N-acetyl-beta-D-glucosaminyl-(1->3)-beta-D-galactosyl-(1->4)-N-acetyl-beta-D-glucosaminyl-(1->3)-beta-D-galactosyl-(1->4)-beta-D-glucosyl-(1<->1)-ceramide <-> beta-D-galactosyl-(1->4)-N-acetyl-beta-D-glucosaminyl-(1->3)-beta-D-galactosyl-(1->4)-beta-D-glucosyl-(1<->1)-ceramide + UDP-N-acetyl-alpha-D-glucosamine(2-)  (intracellular)
   Genes: B3GNT4 or B3GNT3 or B3GNT2 or B4GAT1
   KEGG R04659, R05975

34. UDPgalactose:N-acetyl-D-glucosaminyl-1,3-D-galactosyl-1,4-D-glucosylceramide beta-D-galactosyltransferase, EC 2.4.1.-, 2.4.1.86
   H(+) + beta-D-galactosyl-(1->4)-N-acetyl-beta-D-glucosaminyl-(1->3)-beta-D-galactosyl-(1->4)-beta-D-glucosyl-(1<->1)-ceramide + UDP <-> N-acetyl-beta-D-glucosaminyl-(1->3)-beta-D-galactosyl-(1->4)-beta-D-glucosyl-(1<->1)-ceramide + UDP-alpha-D-galactose  (intracellular)
   Genes: B4GALT4 or B4GALT3 or B4GALT2 or B4GALT1 or B3GALT1 or B3GALT2 or B3GALT5 or B3GNT5
   KEGG R04610, R05977

35. UDP-N-acetyl-D-glucosamine:D-galactosyl-1,4-beta-D-glucosylceramide beta-1,3-acetylglucosaminyltransferase, EC 2.4.1.206
   lactosyl-N-acylsphingosine + UDP-N-acetyl-alpha-D-glucosamine(2-) <-> H(+) + N-acetyl-beta-D-glucosaminyl-(1->3)-beta-D-galactosyl-(1->4)-beta-D-glucosyl-(1<->1)-ceramide + UDP  (intracellular)
   Genes: B3GNT5
   KEGG R04493, R05971

36. MNXR59984_i, EC 2.4.1.87
   UDP + MNXM9299 <-> beta-D-galactosyl-(1->4)-N-acetyl-beta-D-glucosaminyl-(1->3)-beta-D-galactosyl-(1->4)-beta-D-glucosyl-(1<->1)-ceramide + UDP-alpha-D-galactose  (intracellular)
   Genes: GGTA1 or ABO
   KEGG R05978

37. CMP-N-acetylneuraminate:neolactotetraosylceramide alpha-2,3-sialyltransferase, EC 2.4.99.10
   CMP-N-acetyl-beta-neuraminate + beta-D-galactosyl-(1->4)-N-acetyl-beta-D-glucosaminyl-(1->3)-beta-D-galactosyl-(1->4)-beta-D-glucosyl-(1<->1)-ceramide <-> CMP + alpha-Neup5NAc-(2->3)-beta-D-Galp-(1->4)-beta-D-GlcpNAc-(1->3)-beta-D-Galp-(1->4)-beta-D-Glcp-(1<->1')-Cer  (intracellular)
   Genes: ST3GAL6 or MetaCyc_785784_MONOMER or MetaCyc_444879_MONOMER or MetaCyc_444859_MONOMER or MetaCyc_282352_MONOMER or MetaCyc_282073_MONOMER or MetaCyc_497020_MONOMER or MetaCyc_511690_MONOMER or MetaCyc_494116_MONOMER or MetaCyc_493992_MONOMER or MetaCyc_407768_MONOMER or MetaCyc_444860_MONOMER
   KEGG R04656, R06026

38. MNXR48770_i, EC 2.4.99.8
   CMP-N-acetyl-beta-neuraminate + alpha-Neup5NAc-(2->3)-beta-D-Galp-(1->4)-beta-D-GlcpNAc-(1->3)-beta-D-Galp-(1->4)-beta-D-Glcp-(1<->1')-Cer <-> MNXM13366 + CMP  (intracellular)
   Genes: ST8SIA1
   KEGG R06032

39. MNXR60032_i, EC 2.4.1.87
   UDP + MNXM9309 <-> beta-D-galactosyl-(1->4)-N-acetyl-beta-D-glucosaminyl-(1->3)-beta-D-galactosyl-(1->4)-beta-D-glucosyl-(1<->1)-ceramide + UDP-alpha-D-galactose  (intracellular)
   Genes: GGTA1 or ABO
   KEGG R06169

40. MNXR36276_i, EC 2.4.99.6
   CMP-N-acetyl-beta-neuraminate + beta-D-galactosyl-(1->4)-N-acetyl-beta-D-glucosaminyl-(1->3)-beta-D-galactosyl-(1->4)-beta-D-glucosyl-(1<->1)-ceramide <-> CMP + MNXM9327  (intracellular)
   Genes: ST3GAL3 or ST3GAL4
   KEGG R06153

41. MNXR60038_i, EC 2.4.1.150
   UDP + MNXM9289 <-> MNXM4137 + UDP-N-acetyl-alpha-D-glucosamine(2-)  (intracellular)
   Genes: 100848875 or 100850229 or GCNT2
   KEGG R06189

42. MNXR16428_i, EC 2.4.99.10
   CMP-N-acetyl-beta-neuraminate + MNXM4137 <-> MNXM13364 + CMP  (intracellular)
   Genes: ST3GAL6
   KEGG R06037

43. Galactoside_alpha_1_2_L_fucosyltransferase, EC 2.4.1.69
   GDP-beta-L-fucose(2-) + MNXM9309 <-> GDP(2-) + Gal-alpha1->3(Fuc-alpha1->2)Gal-beta1->3GlcNAc-beta1->3LacCer  (intracellular)
   Genes: FUT1 or FUT2 or FUT2B
   KEGG R06170

Genes: B3GNT3, B3GNT2, B4GAT1, FUT9, FUT6, FUT4, FUT7, B4GALT4, B4GALT3, B4GALT1, B4GALT2, B3GALT1, B3GALT2, B3GALT5, B3GNT5, B3GNT4, ABO, FUT1, FUT2, FUT2B, ST3GAL6, 100848875, 100850229, GCNT2, ST8SIA1, MetaCyc_785784_MONOMER, MetaCyc_444879_MONOMER, MetaCyc_444859_MONOMER, MetaCyc_282352_MONOMER, MetaCyc_282073_MONOMER, MetaCyc_497020_MONOMER, MetaCyc_511690_MONOMER, MetaCyc_494116_MONOMER, MetaCyc_493992_MONOMER, MetaCyc_407768_MONOMER, MetaCyc_444860_MONOMER, GGTA1, ST3GAL3, ST3GAL4

Subsystem: Glycosphingolipid biosynthesis - lacto and neolacto series